Geobacter sulfurreducens PCA (Dengtongchu/Genome-metabolic-model): ATP-driven transport
Organism: Geobacter sulfurreducens PCA
10 reactions and 10 genes.
The model file names no subsystems; reactions are grouped by the subsystem or pathway that their identifiers have in BiGG, VMH, KEGG or MetaCyc, so a group may be only a fragment of its pathway.

reaction | equation | compartment | EC | gene rule | PMID
L-arginine transport via ABC system | L-Arginine [extracellular space] + ATP [cytosol] + H2O [cytosol] -> ADP [cytosol] + L-Arginine [cytosol] + H+ [cytosol] + Phosphate [cytosol] | several | 3.6.3.21 | AAR35469_1 or AAR36794_2 or AAR36795_1 or (AAR36022_1 and AAR36794_2) | -
L-asparagine transport via ABC system | L-Asparagine [extracellular space] + ATP [cytosol] + H2O [cytosol] -> ADP [cytosol] + L-Asparagine [cytosol] + H+ [cytosol] + Phosphate [cytosol] | several | - | AAR35469_1 or AAR36794_2 or AAR36795_1 | -
Glycine transport via ABC system | ATP [cytosol] + Glycine [extracellular space] + H2O [cytosol] -> ADP [cytosol] + Glycine [cytosol] + H+ [cytosol] + Phosphate [cytosol] | several | - | AAR35469_1 or AAR36794_2 or AAR36795_1 | -
L-lysine transport via ABC system | ATP [cytosol] + H2O [cytosol] + L-Lysine [extracellular space] -> ADP [cytosol] + H+ [cytosol] + L-Lysine [cytosol] + Phosphate [cytosol] | several | 3.6.3.21 | AAR35469_1 or AAR36794_2 or AAR36795_1 | -
NAabc | ATP [cytosol] + H2O [cytosol] + Sodium [extracellular space] -> ADP [cytosol] + H+ [cytosol] + Sodium [cytosol] + Phosphate [cytosol] | several | - | AFP20501_1 | -
PHEabc | ATP [cytosol] + H2O [cytosol] + L-Phenylalanine [extracellular space] -> ADP [cytosol] + H+ [cytosol] + L-Phenylalanine [cytosol] + Phosphate [cytosol] | several | - | AAR35469_1 or AAR36794_2 or AAR36795_1 | -
L-serine transport via ABC system | ATP [cytosol] + H2O [cytosol] + L-Serine [extracellular space] -> ADP [cytosol] + H+ [cytosol] + Phosphate [cytosol] + L-Serine [cytosol] | several | - | AAR35469_1 or AAR36794_2 or AAR36795_1 | -
L-threonine transport via ABC system | ATP [cytosol] + H2O [cytosol] + L-Threonine [extracellular space] -> ADP [cytosol] + H+ [cytosol] + Phosphate [cytosol] + L-Threonine [cytosol] | several | - | AAR35469_1 or AAR36794_2 or AAR36795_1 or (AAR36781_1 and AAR36782_1 and AAR36783_1 and AAR36784_1 and AAR36791_1) | -
TRPabc | ATP [cytosol] + H2O [cytosol] + L-Tryptophan [extracellular space] -> ADP [cytosol] + H+ [cytosol] + Phosphate [cytosol] + L-Tryptophan [cytosol] | several | - | AAR35469_1 or AAR36794_2 or AAR36795_1 | -
TYRabc | ATP [cytosol] + H2O [cytosol] + L-Tyrosine [extracellular space] -> ADP [cytosol] + H+ [cytosol] + Phosphate [cytosol] + L-Tyrosine [cytosol] | several | - | AAR35469_1 or AAR36794_2 or AAR36795_1 | -